Result_A_niger_iMA871 (ankueken/SCC): Valine and leucine biosynthesis
Organism: an organism or community that the file does not name
8 reactions and 18 genes.

1. Branched chain amino acid aminotransferase
   L-Glutamate + 3-Carboxy-4-methyl-2-oxopentanoate <=> L-Leucine + 2-Oxoglutarate
   Genes: ((g43811 or g197362) or g190990) or g124698

2. Acetolactate synthase
   2 Pyruvate => CO2 + 2-Acetolactate
   Genes: ((g35805 or g51385) or g139646) or g210558

3. Ketol-acid reductoisomerase
   NADPH + 2-Acetolactate => NADP(+) + (R)-2,3-dihydroxy-3-methylbutanoate
   Genes: g212581

4. Dihydroxy acid dehydratase
   (R)-2,3-dihydroxy-3-methylbutanoate => H2O + (R)-2-Oxoisovalerate
   Genes: (((g181283 or g179001) or g53523) or g42733) or g54174

5. Alpha-isopropylmalate synthase (2-isopropylmalate synthase)
   H2O + (R)-2-Oxoisovalerate + Acetyl-CoA => Coenzyme A + 2-Isopropylmalate
   Genes: g205459 or g203189

6. Beta-IPM (isopropylmalate) dehydrogenase (leu2A and leu2B)
   NAD(+) + 2-Isopropylmalate => 3-Carboxy-4-methyl-2-oxopentanoate + CO2 + NADH
   Genes: g205291 or g205395

7. Branched chain amino acid aminotransferase
   3-Carboxy-4-methyl-2-oxopentanoate + L-Glutamate <=> 2-Oxoglutarate + L-Leucine
   Genes: ((g43811 or g197362) or g190990) or g124698

8. Branched chain amino acid aminotransferase
   (R)-2-Oxoisovalerate + L-Glutamate <=> 2-Oxoglutarate + L-Valine
   Genes: ((g43811 or g197362) or g190990) or g124698

Genes: g205291, g205395, g43811, g197362, g190990, g124698, g212581, g35805, g51385, g139646, g210558, g205459, g203189, g181283, g179001, g53523, g42733, g54174